One subsystem of Model Exported from COBRA Toolbox (mfondi/CDKL5_recombinant_production), a genome-scale metabolic model of an organism or community that the file does not name: 7 reactions and 6 genes.
The model file names no subsystems; reactions are grouped by the subsystem or pathway that their identifiers have in BiGG, VMH, KEGG or MetaCyc, so a group may be only a fragment of its pathway.

1. Undecaprenyl-diphosphate phosphohydrolase, EC 3.6.1.27
   H2O + Bactoprenyl diphosphate => Phosphate + H+ + Undecaprenylphosphate  (cytosol)
   Genes: COBRAProtein423 [PSHA_RS16145] and COBRAProtein424 [PSHA_RS11345]

2. UDPMurAc(oyl-L-Ala-D-gamma-Glu-L-Lys-D-Ala-D-Ala):undecaprenyl-, EC 2.7.8.13
   Undecaprenylphosphate + UDP-N-acetylmuramoyl-L-alanyl-D-glutamyl-6-carboxy-L-lysyl-D-alanyl- D-alanine <=> UMP + Undecaprenyl-diphospho-N-acetylmuramoyl-L-alanyl-D-glutamyl-meso-2-6-diaminopimeloyl-D-alanyl-D-alanine  (cytosol)
   Genes: COBRAProtein406 [PSHA_RS12345]

3. UDPMurAc(oyl-L-Ala-D-gamma-Glu-L-Lys-D-Ala-D-Ala):undecaprenyl-, EC 2.7.8.13
   Undecaprenylphosphate + UDPMurAc(oyl-L-Ala-D-gamma-Glu-L-Lys-D-Ala-D-Ala) <=> UMP + MurAc(oyl-L-Ala-D-gamma-Glu-L-Lys-D-Ala-D-Ala)-diphospho- undecaprenol  (cytosol)
   Genes: COBRAProtein406 [PSHA_RS12345]

4. UDP-N-acetylglucosamine-N-acetylmuramyl-(pentapeptide)pyrophosphoryl-undecaprenol N-acetylglucosamine transferase, EC 2.4.1.227
   UDP-N-acetylglucosamine + MurAc(oyl-L-Ala-D-gamma-Glu-L-Lys-D-Ala-D-Ala)-diphospho- undecaprenol <=> UDP + Undecaprenyl-diphospho-N-acetylmuramoyl-(N-acetylglucosamine)-L-alanyl-gamma-D-glutamyl-L-lysyl-D-alanyl-D-alanine  (cytosol)
   Genes: COBRAProtein426 [PSHA_RS12330]

5. Undecaprenyl-diphospho-N-acetylmuramoyl-(N-acetylglucosamine)-, EC 6.3.1.2
   ATP + NH3 + Undecaprenyl-diphospho-N-acetylmuramoyl-(N-acetylglucosamine)-L-alanyl-gamma-D-glutamyl-L-lysyl-D-alanyl-D-alanine => ADP + Phosphate + H+ + Undecaprenyl-diphospho-N-acetylmuramoyl-(N-acetylglucosamine)-L-alanyl-D-isoglutaminyl-L-lysyl-D-alanyl-D-alanine  (cytosol)
   Genes: COBRAProtein237 [PSHA_RS00845]

6. UDP-N-acetylglucosamine-N-acetylmuramyl-(pentcpd03557ptide)pyrophosphoryl-undecaprenol N-acetylglucosamine transferase, EC 2.4.1.227
   UDP-N-acetylglucosamine + Undecaprenyl-diphospho-N-acetylmuramoyl-L-alanyl-D-glutamyl-meso-2-6-diaminopimeloyl-D-alanyl-D-alanine <=> UDP + Undecaprenyl-diphospho-N-acetylmuramoyl--N-acetylglucosamine-L-ala-D-glu-meso-2-6-diaminopimeloyl-D-ala-D-ala  (cytosol)
   Genes: COBRAProtein426 [PSHA_RS12330]

7. UDP-N-acetylmuramoyl-L-alanyl-D-glutamyl-L-lysine:alanyl-D-alanine, EC 6.3.2.10
   ATP + Ala-Ala + UDP-N-acetylmuramoyl-L-alanyl-gamma-D-glutamyl-L-lysine <=> ADP + Phosphate + H+ + UDPMurAc(oyl-L-Ala-D-gamma-Glu-L-Lys-D-Ala-D-Ala)  (cytosol)
   Genes: COBRAProtein116 [PSHA_RS12350]

Subsystem: Peptidoglycan biosynthesis